# Amino Sugar and Nucleotide Sugar Metabolism III (SMP0431913)

Organism: Prevotella denticola DSM 20614 = JCM 13449
Category: Metabolite Pathway / Metabolic
Propagated by homology from SMP0000914

## Summary
The synthesis of amino sugars and nucleotide sugars starts with the phosphorylation of N-Acetylmuramic acid (MurNac) through its transport from the periplasmic space to the cytoplasm. Once in the cytoplasm, MurNac and water undergo a reversible reaction catalyzed by N-acetylmuramic acid 6-phosphate etherase, producing a D-lactic acid and N-Acetyl-D-Glucosamine 6-phosphate. This latter compound can also be introduced into the cytoplasm through a phosphorylating PTS permase in the inner membrane that allows for the transport of N-Acetyl-D-glucosamine from the periplasmic space. N-Acetyl-D-Glucosamine 6-phosphate can also be obtained from chitin dependent reactions. Chitin is hydrated through a bifunctional chitinase to produce chitobiose. This in turn gets hydrated by a beta-hexosaminidase to produce N-acetyl-D-glucosamine. The latter undergoes an atp dependent phosphorylation leading to the production of N-Acetyl-D-Glucosamine 6-phosphate. N-Acetyl-D-Glucosamine 6-phosphate is then be deacetylated in order to produce Glucosamine 6-phosphate through a N-acetylglucosamine-6-phosphate deacetylase. This compound can either be isomerized or deaminated into Beta-D-fructofuranose 6-phosphate through a glucosamine-fructose-6-phosphate aminotransferase and a glucosamine-6-phosphate deaminase respectively. Glucosamine 6-phosphate undergoes a reversible reaction to glucosamine 1 phosphate through a phosphoglucosamine mutase. This compound is then acetylated through a bifunctional protein glmU to produce a N-Acetyl glucosamine 1-phosphate. N-Acetyl glucosamine 1-phosphate enters the nucleotide sugar synthesis by reacting with UTP and hydrogen ion through a bifunctional protein glmU releasing pyrophosphate and a Uridine diphosphate-N-acetylglucosamine.This compound can either be isomerized into a UDP-N-acetyl-D-mannosamine or undergo a reaction with phosphoenolpyruvic acid through UDP-N-acetylglucosamine 1-carboxyvinyltransferase releasing a phosphate and a UDP-N-Acetyl-alpha-D-glucosamine-enolpyruvate. UDP-N-acetyl-D-mannosamine undergoes a NAD dependent dehydrogenation through a UDP-N-acetyl-D-mannosamine dehydrogenase, releasing NADH, a hydrogen ion and a UDP-N-Acetyl-alpha-D-mannosaminuronate, This compound is then used in the production of enterobacterial common antigens. UDP-N-Acetyl-alpha-D-glucosamine-enolpyruvate is reduced through a NADPH dependent UDP-N-acetylenolpyruvoylglucosamine reductase, releasing a NADP and a UDP-N-acetyl-alpha-D-muramate. This compound is involved in the D-glutamine and D-glutamate metabolism.